One subsystem of Path2Models BMID000000141404, a genome-scale metabolic model of Helicobacter pylori (strain B8): 17 reactions and 13 genes.
The model assigns no subsystems; reactions are grouped by the KEGG pathway of their KEGG reaction, so a group may be only a fragment of its pathway. Arrows are two-way because the pipeline did not curate directions.

reaction | equation | compartment | EC | gene rule | PMID
Biotinyl-5'-AMP:apo-[carboxylase] ligase (AMP-forming) | H(+) + AMP + Holo-[carboxylase] <-> biotinyl-5'-AMP + Apo-[carboxylase] | intracellular | 6.3.4.10, 6.3.4.11, 6.3.4.15, 6.3.4.9 | HPB8_361 | -
biotin:CoA ligase (AMP-forming) | H(+) + ATP + biotin <-> diphosphate(3-) + biotinyl-5'-AMP | intracellular | 6.2.1.11, 6.3.4.10, 6.3.4.11, 6.3.4.15, 6.3.4.9 | HPB8_361 | -
6-Carboxyhyxanoate:CoA ligase (AMP-forming) | diphosphate(3-) + AMP + pimeloyl-CoA(5-) <-> CoA + pimelate(2-) + ATP | intracellular | 6.2.1.14 | MetaCyc_GJAE_817_MONOMER | -
7,8-Diaminononanoate:carbon-dioxide cyclo-ligase | 3 H(+) + dethiobiotin(1-) + ADP + phosphate <-> 7,8-diaminononanoate cation + CO(2) + ATP | intracellular | 6.3.3.3 | HPB8_1595 or MetaCyc_GJAE_1623_MONOMER | -
6-Carboxyhexanoyl-CoA:L-alanine C-carboxyhexanoyltransferase (decarboxylating) | H(+) + L-alanine zwitterion + pimeloyl-CoA(5-) <-> 8-amino-7-oxononanoic acid zwitterion + CoA + CO(2) | intracellular | 2.3.1.47 | HPB8_796 or MetaCyc_GJAE_817_MONOMER | -
S-Adenosyl-L-methionine:8-amino-7-oxononanoate aminotransferase | 8-amino-7-oxononanoic acid zwitterion + S-adenosyl-L-methionine <-> 7,8-diaminononanoate cation + S-adenosyl-4-methylthio-2-oxobutanoate | intracellular | 2.6.1.62 | HPB8_569 or MetaCyc_GJAE_585_MONOMER | -
RXN-11484.c | 8-amino-7-oxononanoic acid zwitterion + CO(2) + holo-[acyl-carrier protein] <-> Pimelyl-[acyl-carrier protein] + L-alanine zwitterion | intracellular | 2.3.1.47 | HPB8_796 | -
glutaryl-[acp]-methyl-ester:malonyl-[acyl-carrier protein] C-acyltransferase (decarboxylating) | CO(2) + holo-[acyl-carrier protein] + 3-Ketopimeloyl-[acp] methyl ester <-> carboxyacetyl-[acyl-carrier protein] + Glutaryl-[acp] methyl ester | intracellular | 2.3.1.179, 2.3.1.41 | HPB8_754 | -
glutaryl-[acp]-methyl-ester:NADP+ oxidoreductase | H(+) + NADPH + Enoylglutaryl-[acp] methyl ester <-> NADP(+) + Glutaryl-[acp] methyl ester | intracellular | 1.3.1.10 | HPB8_1372 | -
3-hydroxyglutaryl-[acp]-methyl-ester:NADP+ oxidoreductase | H(+) + NADPH + 3-Ketoglutaryl-[acp] methyl ester <-> NADP(+) + 3-Hydroxyglutaryl-[acp] methyl ester | intracellular | 1.1.1.100 | HPB8_756 | -
3-hydroxyglutaryl-[acp]-methyl-ester hydro-lyase | H2O + Enoylglutaryl-[acp] methyl ester <-> 3-Hydroxyglutaryl-[acp] methyl ester | intracellular | 4.2.1.59 | HPB8_1544 | -
3-hydroxypimeloyl-[acp]-methyl-ester:NADP+ oxidoreductase | H(+) + NADPH + 3-Ketopimeloyl-[acp] methyl ester <-> NADP(+) + 3-Hydroxypimeloyl-[acp] methyl ester | intracellular | 1.1.1.100 | HPB8_756 | -
3-hydroxypimeloyl-[acp]-methyl-ester hydro-lyase | H2O + Enoylpimeloyl-[acp] methyl ester <-> 3-Hydroxypimeloyl-[acp] methyl ester | intracellular | 4.2.1.59 | HPB8_1544 | -
pimelyl-[acyl-carrier protein]-methyl-ester:NADP+ oxidoreductase | H(+) + NADPH + Enoylpimeloyl-[acp] methyl ester <-> Pimelyl-[acyl-carrier protein] methyl ester + NADP(+) | intracellular | 1.3.1.10 | HPB8_1372 | -
S-adenosyl-L-methionine:malonyl-CoA O-methyltransferase | H(+) + S-adenosyl-L-homocysteine + Malonyl-[acp] methyl ester <-> S-adenosyl-L-methionine + carboxyacetyl-[acyl-carrier protein] | intracellular | 2.1.1.197 | HPB8_226 | -
dethiobiotin:sulfur sulfurtransferase | 2 H(+) + dethiobiotin(1-) + 2 S-adenosyl-L-methionine + 2 e(-) + a sulfur acceptor <-> biotin + 2 5'-deoxyadenosine + 2 L-methionine zwitterion | intracellular | 2.8.1.6 | HPB8_1555 | -
malonyl-[acyl-carrier protein]-methyl-ester:malonyl-[acyl-carrier protein] C-acyltransferase | CO(2) + holo-[acyl-carrier protein] + 3-Ketoglutaryl-[acp] methyl ester <-> carboxyacetyl-[acyl-carrier protein] + Malonyl-[acp] methyl ester | intracellular | 2.3.1.179, 2.3.1.41 | HPB8_754 | -

Genes: HPB8_361, HPB8_1555, HPB8_1595, MetaCyc_GJAE_1623_MONOMER, HPB8_569, MetaCyc_GJAE_585_MONOMER, HPB8_796, MetaCyc_GJAE_817_MONOMER, HPB8_226, HPB8_756, HPB8_1544, HPB8_1372, HPB8_754

Subsystem: Biotin metabolism